Porphyrin metabolism - Treponema pallidum subsp. pallidum Sea 81-4
KEGG pathway tpas00860
Organism: Treponema pallidum subsp. pallidum Sea 81-4 (Prokaryotes > Bacteria > Spirochaetota > Treponema)
The steps and any description are KEGG's general ones. This genome's genes are matched to them by orthology.
Only part of this genome's gene assignments is listed here.
Class: Metabolism > Metabolism of cofactors and vitamins

[Reactions]
* L-Glutamate => L-Glutamyl-tRNA(Glu). tRNA(Glu) + L-Glutamate + ATP <=> L-Glutamyl-tRNA(Glu) + Diphosphate + AMP (R05578, EC 6.1.1.17). Catalysed by glutamyl-tRNA synthetase: gltX (TPSea814_000673).
